# Glycerophospholipid metabolism - Enterobacter sp. HNDS-6
KEGG pathway enth00564
Organism: Enterobacter sp. HNDS-6 (Prokaryotes > Bacteria > Enterobacteria > Enterobacter)
The steps and any description are KEGG's general ones. This genome's genes are matched to them by orthology.
Only part of this genome's gene assignments is listed here.
Class: Metabolism > Lipid metabolism

Phosphatidylethanolamine (PE) biosynthesis, PA => PS => PE (module M00093, complete in this genome)
(1) Phosphatidate => CDP-diacylglycerol. CTP + Phosphatidate <=> Diphosphate + CDP-diacylglycerol (R01799, EC 2.7.7.41). Catalysed by phosphatidate cytidylyltransferase: cdsA (ABFI50_13230).
(2) CDP-diacylglycerol => Phosphatidylserine. CDP-diacylglycerol + L-Serine <=> CMP + Phosphatidylserine (R01800, EC 2.7.8.8). Catalysed by CDP-diacylglycerol---serine O-phosphatidyltransferase: pssA (ABFI50_03735).
(3) Phosphatidylserine => Phosphatidylethanolamine. Phosphatidylserine <=> Phosphatidylethanolamine + CO2 (R02055, EC 4.1.1.65). Catalysed by phosphatidylserine decarboxylase: asd (ABFI50_11080).

Further reactions
* Phosphatidylcholine => 1-Acyl-sn-glycero-3-phosphocholine. Phosphatidylcholine + H2O <=> 1-Acyl-sn-glycero-3-phosphocholine + Fatty acid (R01315, EC 3.1.1.4). Catalysed by phospholipase A1/A2: pldA (ABFI50_08200).
* Phosphatidylcholine => 2-Acyl-sn-glycero-3-phosphocholine. Phosphatidylcholine + H2O <=> 2-Acyl-sn-glycero-3-phosphocholine + Fatty acid (R01316, EC 3.1.1.32). Catalysed by phospholipase A1/A2: pldA.
* sn-Glycerol 3-phosphate <=> Glycerone phosphate. sn-Glycerol 3-phosphate + NAD+ <=> Glycerone phosphate + NADH + H+ (R00842, EC 1.1.1.94). Catalysed by glycerol-3-phosphate dehydrogenase (NAD(P)+): gpsA (ABFI50_09840).
* sn-Glycerol 3-phosphate <=> Glycerone phosphate. sn-Glycerol 3-phosphate + NADP+ <=> Glycerone phosphate + NADPH + H+ (R00844, EC 1.1.1.94). Catalysed by glycerol-3-phosphate dehydrogenase (NAD(P)+): gpsA.
* sn-Glycerol 3-phosphate <=> Glycerone phosphate. sn-Glycerol 3-phosphate + FAD <=> Glycerone phosphate + FADH2 (R00848, EC 1.1.5.3). Catalysed by glycerol-3-phosphate dehydrogenase: glpA (ABFI50_02290), glpD (ABFI50_07690).
* sn-Glycerol 3-phosphate => 1-Acyl-sn-glycerol 3-phosphate. sn-Glycerol 3-phosphate + Acyl-CoA <=> 1-Acyl-sn-glycerol 3-phosphate + CoA (R00851, EC 2.3.1.15). Catalysed by glycerol-3-phosphate O-acyltransferase: plsB (ABFI50_10595).
* Phosphatidylserine => 2-Acyl-sn-glycero-3-phosphoserine. Phosphatidylserine + H2O <=> 2-Acyl-sn-glycero-3-phosphoserine + Fatty acid (R04034, EC 3.1.1.32). Catalysed by phospholipase A1/A2: pldA.
* Phosphatidylethanolamine => 1-Acyl-sn-glycero-3-phosphoethanolamine. Phosphatidylethanolamine + H2O <=> 1-Acyl-sn-glycero-3-phosphoethanolamine + Fatty acid (R02053, EC 3.1.1.4). Catalysed by phospholipase A1/A2: pldA.
* Phosphatidylethanolamine => 2-Acyl-sn-glycero-3-phosphoethanolamine. Phosphatidylethanolamine + H2O <=> 2-Acyl-sn-glycero-3-phosphoethanolamine + Fatty acid (R02054, EC 3.1.1.32). Catalysed by phospholipase A1/A2: pldA.
* 2-Acyl-sn-glycero-3-phosphoethanolamine => Phosphatidylethanolamine. Acyl-[acyl-carrier protein] + 2-Acyl-sn-glycero-3-phosphoethanolamine <=> Acyl-carrier protein + Phosphatidylethanolamine (R04864, EC 2.3.1.40). Catalysed by acyl-[acyl-carrier-protein]-phospholipid O-acyltransferase / long-chain-fatty-acid--[acyl-carrier-protein] ligase: aas (ABFI50_04850).
* CDP-diacylglycerol => Phosphatidylglycerophosphate. CDP-diacylglycerol + sn-Glycerol 3-phosphate <=> CMP + Phosphatidylglycerophosphate (R01801, EC 2.7.8.5). Catalysed by CDP-diacylglycerol---glycerol-3-phosphate 3-phosphatidyltransferase: pgsA (ABFI50_00895).
* Phosphatidylglycerophosphate => Phosphatidylglycerol. Phosphatidylglycerophosphate + H2O <=> Phosphatidylglycerol + Orthophosphate (R02029, EC 3.1.3.27). Catalysed by phosphatidylglycerophosphatase B: pgpB (ABFI50_21205); phosphatidylglycerophosphatase C: yfhb (ABFI50_03610).
* Phosphatidylglycerol => Cardiolipin. 2 Phosphatidylglycerol <=> Cardiolipin + Glycerol (R07390, EC 2.7.8.-). Catalysed by cardiolipin synthase A/B: clsB (ABFI50_15865), cls (ABFI50_21420).

Other genes on the map
* pldB (ABFI50_08180): lysophospholipase [K01048; EC 3.1.1.5]

Modules complete in this genome
* Phosphatidylethanolamine (PE) biosynthesis, PA => PS => PE (M00093)
